Cysteine and methionine metabolism in Prevotella sp. CAG:732
Subsystem of 1262934.0 (lanl/friendlyNets), a genome-scale metabolic model of Prevotella sp. CAG:732. It holds 13 reactions and 12 genes.
The model file names no subsystems; reactions are grouped by the subsystem or pathway that their identifiers have in BiGG, VMH, KEGG or MetaCyc, so a group may be only a fragment of its pathway.

- Acetyl-CoA + L-Serine => CoA + O-Acetyl-L-serine in the cytosol. acetyl-CoA:L-serine O-acetyltransferase (EC 2.3.1.30), encoded by CDD20761.1.
- H2S + O-Acetyl-L-serine => Acetate + L-Cysteine in the cytosol. O3-acetyl-L-serine:hydrogen-sulfide 2-amino-2-carboxyethyltransferase (EC 2.5.1.47, 2.5.1.65), encoded by CDD19974.1.
- 2-Oxoglutarate + L-Cysteine <=> Mercaptopyruvate + L-Glutamate in the cytosol. L-Cysteine:2-oxoglutarate aminotransferase (EC 2.6.1.1, 2.6.1.3), encoded by CDD21009.1 or CDD19520.1.
- L-Cysteine + O-Succinyl-L-homoserine <=> (2R)-2-azaniumyl-4-{[(2R)-2-azaniumyl-2-carboxylatoethyl]sulfanyl}butanoate + Succinate + H+ in the cytosol. O-Succinyl-L-homoserine succinate-lyase (adding cysteine) (EC 2.5.1.48, 4.2.99.9), encoded by CDD19973.1 or CDD19996.1 or CDD21030.1.
- 5-Methylthioadenosine + H2O <=> Adenine + 5-Methylthio-D-ribose in the cytosol. Methylthioadenosine methylthioribohydrolase (EC 3.2.2.16, 3.2.2.9), encoded by CDD20639.1 and CDD20639.1.
- S-Adenosyl-homocysteine + H2O <=> Adenine + S-Ribosylhomocysteine in the cytosol. S-Adenosyl-L-homocysteine homocysteinylribohydrolase (EC 3.2.2.9), encoded by CDD20639.1.
- O-Acetyl-L-homoserine + H2S2O3 + trdrd => Acetate + H+ + Sulfite + Homocysteine + trdox in the cytosol. O-acetyl-L-homoserine acetate-lyase (L-homocysteine forming), encoded by CDD19973.1 or CDD19996.1 or CDD21030.1.
- Homocysteine + 5-Methyltetrahydrofolate <=> L-Methionine + Tetrahydrofolate in the cytosol. 5-Methyltetrahydrofolate:L-homocysteine S-methyltransferase (EC 2.1.1.13), encoded by CDD19187.1 or CDD19662.1.
- L-Methionine + H2O + ATP => S-Adenosyl-L-methionine + Phosphate + PPi + H+ in the cytosol. ATP:L-methionine S-adenosyltransferase (EC 2.5.1.6), encoded by CDD17869.1.
- H2S + O-Acetyl-L-homoserine => Acetate + Homocysteine in the cytosol. O-acetyl-L-homoserine:hydrogen sulfide S-(3-amino-3-carboxypropyl)transferase (EC 2.5.1.49, 4.2.99.10), encoded by CDD19973.1 or CDD19996.1 or CDD21030.1.
- Succinyl-CoA + L-Homoserine => CoA + O-Succinyl-L-homoserine in the cytosol. Succinyl-CoA:L-homoserine O-succinyltransferase (EC 2.3.1.46), encoded by CDD20493.1.
- O-Succinyl-L-homoserine + H2S => Succinate + Homocysteine in the cytosol. O4-succinyl-L-homoserine:hydrogen sulfide S-(3-amino-3-carboxypropyl)transferase (EC 2.5.1.-, 2.5.1.48), encoded by CDD19973.1 or CDD19996.1 or CDD21030.1.
- H2O + S-Adenosyl-homocysteine => Homocysteine + Adenosine in the cytosol. S-Adenosyl-L-homocysteine hydrolase (EC 3.3.1.1), no gene assigned.

Genes: CDD20761.1, CDD20639.1, CDD19974.1, CDD19973.1, CDD19996.1, CDD21030.1, CDD17869.1, CDD21009.1, CDD19520.1, CDD19187.1, CDD19662.1, CDD20493.1